Gut microbiome atlas model msp_0535: Glycine, serine and threonine metabolism
Organism: Prevotellaceae bacterium CIM:MAG 724 (metagenomic species pangenome msp_0535)
23 reactions.
The model file names no subsystems; reactions are grouped by the subsystem or pathway that their identifiers have in BiGG, VMH, KEGG or MetaCyc, so a group may be only a fragment of its pathway.

1. ATP:L-aspartate 4-phosphotransferase, EC 2.7.2.4
   ATP + L-Aspartate + H+ <=> ADP + 4-Phospho-L-aspartate  (cytosol)

2. L-Aspartate-4-semialdehyde:NADP+ oxidoreductase (phosphorylating), EC 1.2.1.11
   NADP + Phosphate + L-Aspartate4-semialdehyde <=> NADPH + 4-Phospho-L-aspartate  (cytosol)

3. L-O-Phosphoserine phosphohydrolase, EC 3.1.3.3
   H2O + phosphoserine => Phosphate + L-Serine + H+  (cytosol)

4. L-serine ammonia-lyase, EC 4.2.1.13, 4.3.1.15, 4.3.1.17, 4.3.1.19
   L-Serine => NH3 + Pyruvate  (cytosol)

5. L-Serine:pyruvate aminotransferase, EC 2.6.1.51
   Pyruvate + L-Serine <=> L-Alanine + Hydroxypyruvate  (cytosol)

6. L-Serine:glyoxylate aminotransferase, EC 2.6.1.45
   Glyoxalate + L-Serine <=> Glycine + Hydroxypyruvate  (cytosol)

7. L-Threonine acetaldehyde-lyase, EC 4.1.2.5
   Glycine + Acetaldehyde => L-Threonine  (cytosol)

8. 5,10-Methylenetetrahydrofolate:glycine hydroxymethyltransferase, EC 2.1.2.1
   H2O + Glycine + 5-10-Methylenetetrahydrofolate <=> L-Serine + Tetrahydrofolate  (cytosol)

9. L-Serine hydro-lyase (adding indoleglycerol-phosphate), EC 4.2.1.20
   L-Serine + Indoleglycerol phosphate => H2O + L-Tryptophan + Glyceraldehyde3-phosphate  (cytosol)

10. CDPdiacylglycerol:L-serine 3-O-phosphatidyltransferase, EC 2.7.8.8
   L-Serine + CDP-diacylglycerol => CMP + H+ + ps_BS  (cytosol)

11. S-aminomethyldihydrolipoylprotein:(6S)-tetrahydrofolate, EC 2.1.2.10
   Tetrahydrofolate + S-Aminomethyldihydrolipoylprotein <=> NH3 + 5-10-Methylenetetrahydrofolate + Dihydrolipolprotein  (cytosol)

12. dihydrolipoylprotein:NAD+ oxidoreductase, EC 1.8.1.4
   NAD + Dihydrolipolprotein <=> NADH + H+ + Lipoylprotein  (cytosol)

13. glycine:lipoylprotein oxidoreductase (decarboxylating and, EC 1.4.4.2
   Glycine + H+ + Lipoylprotein => CO2 + S-Aminomethyldihydrolipoylprotein  (cytosol)

14. L-Threonine:NAD+ oxidoreductase, EC 1.1.1.103
   NADH + H+ + L-2-Amino-acetoacetate => NAD + L-Threonine  (cytosol)

15. L-Homoserine:NAD+ oxidoreductase, EC 1.1.1.3
   NADH + H+ + L-Aspartate4-semialdehyde => NAD + L-Homoserine  (cytosol)

16. ATP:L-homoserine O-phosphotransferase, EC 2.7.1.39
   ATP + L-Homoserine => ADP + O-Phospho-L-homoserine  (cytosol)

17. O-Phospho-L-homoserine phospho-lyase (adding water), EC 4.2.3.1, 4.2.99.2
   H2O + O-Phospho-L-homoserine => Phosphate + H+ + L-Threonine  (cytosol)

18. L-Homoserine:NADP+ oxidoreductase, EC 1.1.1.3
   NADPH + H+ + L-Aspartate4-semialdehyde => NADP + L-Homoserine  (cytosol)

19. L-Allothreonine acetaldehyde-lyase, EC 4.1.2.5
   L-Allothreonine => Glycine + Acetaldehyde  (cytosol)

20. 3-Phospho-D-glycerate:NAD+ 2-oxidoreductase, EC 1.1.1.95
   NADH + H+ + 3-Phosphonooxypyruvate => NAD + 3-Phosphoglycerate  (cytosol)

21. 3-Phosphoserine:2-oxoglutarate aminotransferase, EC 2.6.1.52
   2-Oxoglutarate + phosphoserine <=> L-Glutamate + 3-Phosphonooxypyruvate  (cytosol)

22. L-2,4-diaminobutyrate:2-oxoglutarate 4-aminotransferase, EC 2.6.1.76
   L-Glutamate + L-Aspartate4-semialdehyde <=> 2-Oxoglutarate + L-2,4-Diaminobutyrate  (cytosol)

23. L-2,4-diaminobutanoate carboxy-lyase, EC 4.1.1.86
   H+ + L-2,4-Diaminobutyrate => CO2 + 1,3-Propanediamine  (cytosol)